Fructose and mannose metabolism in Streptococcus agalactiae 2603V R
Subsystem of AGORA2 Streptococcus agalactiae 2603V R, a genome-scale metabolic model of Streptococcus agalactiae 2603V R, version 2.01. It holds 17 reactions and 28 genes.

- D-Allose 6-phosphate <-> Allulose 6-phosphate in the cytosol. Allose 6-phosphate isomerase (EC 5.3.1.6), encoded by NP_687716.1.
- ATP + Erythritol <-> ADP + D-Erythritol 4-phosphate in the cytosol. ATP:erythritol 4-phosphotransferase, encoded by NP_687308.1 or SAG0273.
- beta-D-fructofuranose 2,6-bisphosphate(4-) + H2O -> D-Fructose 6-phosphate + phosphate in the cytosol. Fructose-2, 6-Bisphosphate 2-Phosphatase (EC 3.1.3.46), encoded by SAG1333 or NP_688331.1.
- ADP + D-Fructose 6-phosphate <-> AMP + D-Fructose 1,6-bisphosphate + H+ in the cytosol. ADP:D-fructose-6-phosphate 1-phosphotransferase, encoded by SAG0118 or NP_687154.1.
- D-Fructose 6-phosphate + ITP(3-) <-> D-Fructose 1,6-bisphosphate + H+ + IDP(3-) in the cytosol. ITP:D-fructose-6-phosphate 1-phosphotransferase, encoded by SAG1826.
- D-Fructose 6-phosphate + phosphate -> Acetyl phosphate + D-Erythrose 4-phosphate + H2O in the cytosol. D-Fructose-6-phosphate D-erythrose-4-phosphate-lyase (EC 4.1.2.22), encoded by SAG1799.
- D-Mannose 6-phosphate <-> D-Fructose 6-phosphate in the cytosol. Mannose-6-Phosphate Isomerase (EC 5.3.1.8), encoded by SAG1654 or SAG1688 or NP_688679.1.
- D-Fructose 6-phosphate + UTP -> D-Fructose 1,6-bisphosphate + H+ + UDP in the cytosol. UTP:D-Fructose-6-Phosphate 1-Phosphotransferase, encoded by SAG1826.
- ATP + L-fucose -> ADP + L-Fucose 1-phosphate + H+ in the cytosol. Fucokinase (EC 2.7.1.52), encoded by SAG1347 or NP_688345.1.
- L-Rhamnulose 1-phosphate <-> Dihydroxyacetone phosphate + (S)-lactaldehyde in the cytosol. Rhamnulose-1-phosphate aldolase (EC 4.1.2.19), encoded by SAG1799.
- D-Fructose 1-phosphate <-> Dihydroxyacetone phosphate + D-Glyceraldehyde in the cytosol. D-Fructose 1-Phosphate D-Glyceraldehyde-3-Phosphate-Lyase (EC 4.1.2.13), encoded by SAG0127.
- ATP + D-Glyceraldehyde -> ADP + Glyceraldehyde 3-phosphate + H+ in the cytosol. Triokinase (EC 2.7.1.28), encoded by SAG1851 or SAG1031 or NP_687808.1 or SAG1998 or SAG0793.
- H2O + NAD+ + Salicylaldehyde <-> 2 H+ + NADH + Salicylic acid, o-Hydroxybenzoic acid in the cytosol. salicylaldehyde:NAD+ oxidoreductase, encoded by SAG1051 or NP_688060.1.
- D-glucose <-> D-Fructose in the cytosol. xylose isomerase (EC 5.3.1.5), encoded by NP_687436.1 or SAG0402.
- ATP + D-Fructose -> ADP + D-Fructose 6-phosphate + H+ in the cytosol. Hexokinase (D-Fructose:ATP) (EC 2.7.1.1, 2.7.1.4), encoded by NP_688680.1 or SAG1689.
- ATP + D-Fructose -> ADP + D-Fructose 1-phosphate + H+ in the cytosol. Ketohexokinase (EC 2.7.1.3), encoded by NP_687963.1 or SAG0951.
- D-Tagatose 6-phosphate + UTP <-> H+ + D-Tagatose 1,6-biphosphate + UDP in the cytosol. UTP:D-Tagatose 6-phosphate 1-phosphotransferase, encoded by SAG1826.

Genes: SAG0118, NP_687154.1, NP_687716.1, NP_687308.1, SAG0273, SAG1799, SAG0127, SAG1333, NP_688331.1, SAG1347, NP_688345.1, NP_688680.1, SAG1689, SAG1826, NP_687963.1, SAG0951, SAG1654, SAG1688, NP_688679.1, SAG1051, NP_688060.1, SAG1851, SAG1031, NP_687808.1, SAG1998, SAG0793, NP_687436.1, SAG0402